One subsystem of gapfilled_cpd00264_c0 (C-CoMP-STC/GEM-mit1002), a genome-scale metabolic model of an organism or community that the file does not name: 6 reactions and 5 genes.
The model file names no subsystems; reactions are grouped by the subsystem or pathway that their identifiers have in BiGG, VMH, KEGG or MetaCyc, so a group may be only a fragment of its pathway.

1. adenylyltransferase and sulfurtransferase MOCS3, EC 2.7.7.80
   PPi + Carboxyadenylated-MPT-synthases → ATP + MPT-Synthases [c0]  (cytosol)
   Genes: 2247

2. thiocarboxylated molybdopterin synthase:cyclic pyranopterin monophosphate sulfurtransferase, EC 2.8.1.12
   Molybdopterin + 2 MPT-Synthases [c0] → H2O + 8-amino-2,12,12-trihydroxy-4,4a,5a,6,9,10,11,11a,12,12a-decahydro-[1,3,2]dioxaphosphinino[4',5':5,6]pyrano[3,2-g]pteridine 2-oxide + 2 Thiocarboxylated-MPT-synthases  (cytosol)
   Genes: 2243

3. rxn41896_c0, EC 2.8.1.12
   H2O + 8-amino-2,12,12-trihydroxy-4,4a,5a,6,9,10,11,11a,12,12a-decahydro-[1,3,2]dioxaphosphinino[4',5':5,6]pyrano[3,2-g]pteridine 2-oxide + 2 Thiocarboxylated-MPT-synthases ⇌ 4 H+ + Molybdopterin + 2 C-terminal Gly-Gly residue  (cytosol)
   Genes: 2243

4. rxn45996_c0, EC 4.6.1.17
   H2O + (8S)-3',8-cyclo-7,8-dihydroguanosine 5'-triphosphate ⇌ PPi + 8-amino-2,12,12-trihydroxy-4,4a,5a,6,9,10,11,11a,12,12a-decahydro-[1,3,2]dioxaphosphinino[4',5':5,6]pyrano[3,2-g]pteridine 2-oxide  (cytosol)
   Genes: 2245

5. rxn45425_c0, EC 4.1.99.22
   S-Adenosyl-L-methionine + GTP + A(H2) ⇌ L-Methionine + H+ + 5'-Deoxyadenosine + an oxidized electron carrier + (8S)-3',8-cyclo-7,8-dihydroguanosine 5'-triphosphate  (cytosol)
   Genes: 1351

6. adenylyl-molybdopterin:molybdate molybdate transferase (AMP-forming), EC 2.10.1.1
   H+ + Molybdate + 5'-O-{[({[(5aR,8R,9aR)-2-amino-4-oxo-6-sulfanyl-7-sulfido-3,5,5a,8,9a,10-hexahydro-4H-pyrano[3,2-g]pteridin-8-yl]methoxy}phosphinato)oxy]phosphinato}adenosine → H2O + AMP + Mo-molybdopterin  (cytosol)
   Genes: 2147

Genes: 2243, 2247, 1351, 2245, 2147

Subsystem: molybdenum cofactor biosynthesis